Organism: Homo sapiens

Associated metabolites:
TG(20:0/22:5(7Z,10Z,13Z,16Z,19Z)/16:1(9Z)); TG(20:0/22:5(7Z,10Z,13Z,16Z,19Z)/18:1(11Z)); TG(20:0/22:5(7Z,10Z,13Z,16Z,19Z)/18:1(9Z)); TG(20:0/22:5(7Z,10Z,13Z,16Z,19Z)/20:1(11Z)); TG(20:0/22:5(7Z,10Z,13Z,16Z,19Z)/20:3(5Z,8Z,11Z)); TG(20:0/22:5(7Z,10Z,13Z,16Z,19Z)/22:1(13Z)); TG(20:0/22:5(7Z,10Z,13Z,16Z,19Z)/24:1(15Z)); TG(20:0/22:5(7Z,10Z,13Z,16Z,19Z)/18:2(9Z,12Z)); TG(20:0/22:5(7Z,10Z,13Z,16Z,19Z)/18:3(6Z,9Z,12Z)); TG(20:0/22:5(7Z,10Z,13Z,16Z,19Z)/20:2n6); TG(20:0/22:5(7Z,10Z,13Z,16Z,19Z)/20:3n6); TG(20:0/22:5(7Z,10Z,13Z,16Z,19Z)/20:4(5Z,8Z,11Z,14Z)); TG(20:0/22:5(7Z,10Z,13Z,16Z,19Z)/22:2(13Z,16Z)); TG(20:0/22:5(7Z,10Z,13Z,16Z,19Z)/22:4(7Z,10Z,13Z,16Z)); TG(20:0/22:5(7Z,10Z,13Z,16Z,19Z)/22:5(4Z,7Z,10Z,13Z,16Z)); TG(20:0/22:5(7Z,10Z,13Z,16Z,19Z)/18:3(9Z,12Z,15Z)); TG(20:0/22:5(7Z,10Z,13Z,16Z,19Z)/18:4(6Z,9Z,12Z,15Z)); TG(20:0/22:5(7Z,10Z,13Z,16Z,19Z)/20:4(8Z,11Z,14Z,17Z)); TG(20:0/22:5(7Z,10Z,13Z,16Z,19Z)/20:5(5Z,8Z,11Z,14Z,17Z)); TG(20:0/22:5(7Z,10Z,13Z,16Z,19Z)/22:5(7Z,10Z,13Z,16Z,19Z)); TG(20:0/22:5(7Z,10Z,13Z,16Z,19Z)/22:6(4Z,7Z,10Z,13Z,16Z,19Z)); TG(20:0/22:5(7Z,10Z,13Z,16Z,19Z)/O-18:0); TG(20:0/22:6(4Z,7Z,10Z,13Z,16Z,19Z)/20:0); TG(20:0/22:6(4Z,7Z,10Z,13Z,16Z,19Z)/22:0); TG(20:0/22:6(4Z,7Z,10Z,13Z,16Z,19Z)/24:0); TG(20:0/22:6(4Z,7Z,10Z,13Z,16Z,19Z)/14:1(9Z)); TG(20:0/22:6(4Z,7Z,10Z,13Z,16Z,19Z)/16:1(9Z)); TG(20:0/22:6(4Z,7Z,10Z,13Z,16Z,19Z)/18:1(11Z)); TG(20:0/22:6(4Z,7Z,10Z,13Z,16Z,19Z)/18:1(9Z)); TG(20:0/22:6(4Z,7Z,10Z,13Z,16Z,19Z)/20:1(11Z)); TG(20:0/22:6(4Z,7Z,10Z,13Z,16Z,19Z)/20:3(5Z,8Z,11Z)); TG(20:0/22:6(4Z,7Z,10Z,13Z,16Z,19Z)/22:1(13Z)); TG(20:0/22:6(4Z,7Z,10Z,13Z,16Z,19Z)/24:1(15Z)); TG(20:0/22:6(4Z,7Z,10Z,13Z,16Z,19Z)/18:2(9Z,12Z)); TG(20:0/22:6(4Z,7Z,10Z,13Z,16Z,19Z)/18:3(6Z,9Z,12Z)); TG(20:0/22:6(4Z,7Z,10Z,13Z,16Z,19Z)/20:2n6); TG(20:0/22:6(4Z,7Z,10Z,13Z,16Z,19Z)/20:3n6); TG(20:0/22:6(4Z,7Z,10Z,13Z,16Z,19Z)/20:4(5Z,8Z,11Z,14Z)); TG(20:0/22:6(4Z,7Z,10Z,13Z,16Z,19Z)/22:2(13Z,16Z)); TG(20:0/22:6(4Z,7Z,10Z,13Z,16Z,19Z)/22:4(7Z,10Z,13Z,16Z)); TG(20:0/22:6(4Z,7Z,10Z,13Z,16Z,19Z)/22:5(4Z,7Z,10Z,13Z,16Z)); TG(20:0/22:6(4Z,7Z,10Z,13Z,16Z,19Z)/18:3(9Z,12Z,15Z)); TG(20:0/22:6(4Z,7Z,10Z,13Z,16Z,19Z)/18:4(6Z,9Z,12Z,15Z)); TG(20:0/22:6(4Z,7Z,10Z,13Z,16Z,19Z)/20:4(8Z,11Z,14Z,17Z)); TG(20:0/22:6(4Z,7Z,10Z,13Z,16Z,19Z)/20:5(5Z,8Z,11Z,14Z,17Z)); TG(20:0/22:6(4Z,7Z,10Z,13Z,16Z,19Z)/22:5(7Z,10Z,13Z,16Z,19Z)); TG(20:0/22:6(4Z,7Z,10Z,13Z,16Z,19Z)/22:6(4Z,7Z,10Z,13Z,16Z,19Z)); TG(20:0/22:6(4Z,7Z,10Z,13Z,16Z,19Z)/O-18:0); TG(20:0/O-18:0/20:0); TG(20:0/O-18:0/22:0); TG(20:0/O-18:0/24:0); TG(20:0/O-18:0/14:1(9Z)); TG(20:0/O-18:0/16:1(9Z)); TG(20:0/O-18:0/18:1(11Z)); TG(20:0/O-18:0/18:1(9Z)); TG(20:0/O-18:0/20:1(11Z)); TG(20:0/O-18:0/20:3(5Z,8Z,11Z)); TG(20:0/O-18:0/22:1(13Z)); TG(20:0/O-18:0/24:1(15Z)); TG(20:0/O-18:0/18:2(9Z,12Z)); TG(20:0/O-18:0/18:3(6Z,9Z,12Z)); TG(20:0/O-18:0/20:2n6); TG(20:0/O-18:0/20:3n6); TG(20:0/O-18:0/20:4(5Z,8Z,11Z,14Z)); TG(20:0/O-18:0/22:2(13Z,16Z)); TG(20:0/O-18:0/22:4(7Z,10Z,13Z,16Z)); TG(20:0/O-18:0/22:5(4Z,7Z,10Z,13Z,16Z)); TG(20:0/O-18:0/18:3(9Z,12Z,15Z)); TG(20:0/O-18:0/18:4(6Z,9Z,12Z,15Z)); TG(20:0/O-18:0/20:4(8Z,11Z,14Z,17Z)); TG(20:0/O-18:0/20:5(5Z,8Z,11Z,14Z,17Z)); TG(20:0/O-18:0/22:5(7Z,10Z,13Z,16Z,19Z)); TG(20:0/O-18:0/22:6(4Z,7Z,10Z,13Z,16Z,19Z)); TG(22:0/14:0/22:0); TG(22:0/14:0/24:0); TG(22:0/14:0/14:1(9Z)); TG(22:0/14:0/16:1(9Z)); TG(22:0/14:0/18:1(11Z)); TG(22:0/14:0/18:1(9Z)); TG(22:0/14:0/20:1(11Z)); TG(22:0/14:0/20:3(5Z,8Z,11Z)); TG(22:0/14:0/22:1(13Z)); TG(22:0/14:0/24:1(15Z)); TG(22:0/14:0/18:2(9Z,12Z)); TG(22:0/14:0/18:3(6Z,9Z,12Z)); TG(22:0/14:0/20:2n6); TG(22:0/14:0/20:3n6); TG(22:0/14:0/20:4(5Z,8Z,11Z,14Z)); TG(22:0/14:0/22:2(13Z,16Z)); TG(22:0/14:0/22:4(7Z,10Z,13Z,16Z)); TG(22:0/14:0/22:5(4Z,7Z,10Z,13Z,16Z)); TG(22:0/14:0/18:3(9Z,12Z,15Z)); TG(22:0/14:0/18:4(6Z,9Z,12Z,15Z)); TG(22:0/14:0/20:4(8Z,11Z,14Z,17Z)); TG(22:0/14:0/20:5(5Z,8Z,11Z,14Z,17Z)); TG(22:0/14:0/22:5(7Z,10Z,13Z,16Z,19Z)); TG(22:0/14:0/22:6(4Z,7Z,10Z,13Z,16Z,19Z)); TG(22:0/14:0/O-18:0); TG(22:0/15:0/22:0); TG(22:0/15:0/24:0); TG(22:0/15:0/14:1(9Z)); TG(22:0/15:0/16:1(9Z)); TG(22:0/15:0/18:1(11Z)); TG(22:0/15:0/18:1(9Z)); TG(22:0/15:0/20:1(11Z)); TG(22:0/15:0/20:3(5Z,8Z,11Z)); TG(22:0/15:0/22:1(13Z)); TG(22:0/15:0/24:1(15Z)); TG(22:0/15:0/18:2(9Z,12Z)); TG(22:0/15:0/18:3(6Z,9Z,12Z)); TG(22:0/15:0/20:2n6); TG(22:0/15:0/20:3n6); TG(22:0/15:0/20:4(5Z,8Z,11Z,14Z)); TG(22:0/15:0/22:2(13Z,16Z)); TG(22:0/15:0/22:4(7Z,10Z,13Z,16Z)); TG(22:0/15:0/22:5(4Z,7Z,10Z,13Z,16Z)); TG(22:0/15:0/18:3(9Z,12Z,15Z)); TG(22:0/15:0/18:4(6Z,9Z,12Z,15Z)); TG(22:0/15:0/20:4(8Z,11Z,14Z,17Z)); TG(22:0/15:0/20:5(5Z,8Z,11Z,14Z,17Z)); TG(22:0/15:0/22:5(7Z,10Z,13Z,16Z,19Z)); TG(22:0/15:0/22:6(4Z,7Z,10Z,13Z,16Z,19Z)); TG(22:0/15:0/O-18:0); TG(22:0/16:0/22:0); TG(22:0/16:0/24:0); TG(22:0/16:0/14:1(9Z)); TG(22:0/16:0/16:1(9Z)); TG(22:0/16:0/18:1(11Z)); TG(22:0/16:0/18:1(9Z)); TG(22:0/16:0/20:1(11Z)); TG(22:0/16:0/20:3(5Z,8Z,11Z)); TG(22:0/16:0/22:1(13Z)); TG(22:0/16:0/24:1(15Z)); TG(22:0/16:0/18:2(9Z,12Z)); TG(22:0/16:0/18:3(6Z,9Z,12Z)); TG(22:0/16:0/20:2n6); TG(22:0/16:0/20:3n6); TG(22:0/16:0/20:4(5Z,8Z,11Z,14Z)); TG(22:0/16:0/22:2(13Z,16Z)); TG(22:0/16:0/22:4(7Z,10Z,13Z,16Z)); TG(22:0/16:0/22:5(4Z,7Z,10Z,13Z,16Z)); TG(22:0/16:0/18:3(9Z,12Z,15Z)); TG(22:0/16:0/18:4(6Z,9Z,12Z,15Z)); TG(22:0/16:0/20:4(8Z,11Z,14Z,17Z)); TG(22:0/16:0/20:5(5Z,8Z,11Z,14Z,17Z)); TG(22:0/16:0/22:5(7Z,10Z,13Z,16Z,19Z)); TG(22:0/16:0/22:6(4Z,7Z,10Z,13Z,16Z,19Z)); TG(22:0/16:0/O-18:0); TG(22:0/18:0/22:0); TG(22:0/18:0/24:0); TG(22:0/18:0/14:1(9Z)); TG(22:0/18:0/16:1(9Z)); TG(22:0/18:0/18:1(11Z)); TG(22:0/18:0/18:1(9Z)); TG(22:0/18:0/20:1(11Z)); TG(22:0/18:0/20:3(5Z,8Z,11Z)); TG(22:0/18:0/22:1(13Z)); TG(22:0/18:0/24:1(15Z)); TG(22:0/18:0/18:2(9Z,12Z)); TG(22:0/18:0/18:3(6Z,9Z,12Z)); TG(22:0/18:0/20:2n6); TG(22:0/18:0/20:3n6); TG(22:0/18:0/20:4(5Z,8Z,11Z,14Z)); TG(22:0/18:0/22:2(13Z,16Z)); TG(22:0/18:0/22:4(7Z,10Z,13Z,16Z)); TG(22:0/18:0/22:5(4Z,7Z,10Z,13Z,16Z)); TG(22:0/18:0/18:3(9Z,12Z,15Z)); TG(22:0/18:0/18:4(6Z,9Z,12Z,15Z)); TG(22:0/18:0/20:4(8Z,11Z,14Z,17Z)); TG(22:0/18:0/20:5(5Z,8Z,11Z,14Z,17Z)); TG(22:0/18:0/22:5(7Z,10Z,13Z,16Z,19Z)); TG(22:0/18:0/22:6(4Z,7Z,10Z,13Z,16Z,19Z)); TG(22:0/18:0/O-18:0); TG(22:0/20:0/22:0); TG(22:0/20:0/24:0); TG(22:0/20:0/14:1(9Z)); TG(22:0/20:0/16:1(9Z)); TG(22:0/20:0/18:1(11Z)); TG(22:0/20:0/18:1(9Z)); TG(22:0/20:0/20:1(11Z)); TG(22:0/20:0/20:3(5Z,8Z,11Z)); TG(22:0/20:0/22:1(13Z)); TG(22:0/20:0/24:1(15Z)); TG(22:0/20:0/18:2(9Z,12Z)); TG(22:0/20:0/18:3(6Z,9Z,12Z)); TG(22:0/20:0/20:2n6); TG(22:0/20:0/20:3n6); TG(22:0/20:0/20:4(5Z,8Z,11Z,14Z)); TG(22:0/20:0/22:2(13Z,16Z)); TG(22:0/20:0/22:4(7Z,10Z,13Z,16Z)); TG(22:0/20:0/22:5(4Z,7Z,10Z,13Z,16Z)); TG(22:0/20:0/18:3(9Z,12Z,15Z)); TG(22:0/20:0/18:4(6Z,9Z,12Z,15Z)); TG(22:0/20:0/20:4(8Z,11Z,14Z,17Z)); TG(22:0/20:0/20:5(5Z,8Z,11Z,14Z,17Z)); TG(22:0/20:0/22:5(7Z,10Z,13Z,16Z,19Z)); TG(22:0/20:0/22:6(4Z,7Z,10Z,13Z,16Z,19Z)); TG(22:0/20:0/O-18:0); TG(22:0/22:0/22:0); TG(22:0/22:0/24:0); TG(22:0/22:0/14:1(9Z)); TG(22:0/22:0/16:1(9Z)); TG(22:0/22:0/18:1(11Z)); TG(22:0/22:0/18:1(9Z)); TG(22:0/22:0/20:1(11Z)); TG(22:0/22:0/20:3(5Z,8Z,11Z)); TG(22:0/22:0/22:1(13Z)); TG(22:0/22:0/24:1(15Z)); TG(22:0/22:0/18:2(9Z,12Z)); TG(22:0/22:0/18:3(6Z,9Z,12Z)); TG(22:0/22:0/20:2n6); TG(22:0/22:0/20:3n6); TG(22:0/22:0/20:4(5Z,8Z,11Z,14Z)); TG(22:0/22:0/22:2(13Z,16Z)); TG(22:0/22:0/22:4(7Z,10Z,13Z,16Z)); TG(22:0/22:0/22:5(4Z,7Z,10Z,13Z,16Z)); TG(22:0/22:0/18:3(9Z,12Z,15Z)); TG(22:0/22:0/18:4(6Z,9Z,12Z,15Z)); TG(22:0/22:0/20:4(8Z,11Z,14Z,17Z)); TG(22:0/22:0/20:5(5Z,8Z,11Z,14Z,17Z)); TG(22:0/22:0/22:5(7Z,10Z,13Z,16Z,19Z)); TG(22:0/22:0/22:6(4Z,7Z,10Z,13Z,16Z,19Z)); TG(22:0/22:0/O-18:0); TG(22:0/24:0/22:0); TG(22:0/24:0/24:0); TG(22:0/24:0/14:1(9Z)); TG(22:0/24:0/16:1(9Z)); TG(22:0/24:0/18:1(11Z)); TG(22:0/24:0/18:1(9Z)); TG(22:0/24:0/20:1(11Z)); TG(22:0/24:0/20:3(5Z,8Z,11Z)); TG(22:0/24:0/22:1(13Z)); TG(22:0/24:0/24:1(15Z)); TG(22:0/24:0/18:2(9Z,12Z)); TG(22:0/24:0/18:3(6Z,9Z,12Z)); TG(22:0/24:0/20:2n6); TG(22:0/24:0/20:3n6); TG(22:0/24:0/20:4(5Z,8Z,11Z,14Z)); TG(22:0/24:0/22:2(13Z,16Z)); TG(22:0/24:0/22:4(7Z,10Z,13Z,16Z)); TG(22:0/24:0/22:5(4Z,7Z,10Z,13Z,16Z)); TG(22:0/24:0/18:3(9Z,12Z,15Z)); TG(22:0/24:0/18:4(6Z,9Z,12Z,15Z)); TG(22:0/24:0/20:4(8Z,11Z,14Z,17Z)); TG(22:0/24:0/20:5(5Z,8Z,11Z,14Z,17Z)); TG(22:0/24:0/22:5(7Z,10Z,13Z,16Z,19Z)); TG(22:0/24:0/22:6(4Z,7Z,10Z,13Z,16Z,19Z)); TG(22:0/24:0/O-18:0); TG(22:0/14:1(9Z)/22:0); TG(22:0/14:1(9Z)/24:0); TG(22:0/14:1(9Z)/14:1(9Z)); TG(22:0/14:1(9Z)/16:1(9Z)); TG(22:0/14:1(9Z)/18:1(11Z)); TG(22:0/14:1(9Z)/18:1(9Z)); TG(22:0/14:1(9Z)/20:1(11Z)); TG(22:0/14:1(9Z)/20:3(5Z,8Z,11Z)); TG(22:0/14:1(9Z)/22:1(13Z)); TG(22:0/14:1(9Z)/24:1(15Z)); TG(22:0/14:1(9Z)/18:2(9Z,12Z)); TG(22:0/14:1(9Z)/18:3(6Z,9Z,12Z)); TG(22:0/14:1(9Z)/20:2n6); TG(22:0/14:1(9Z)/20:3n6); TG(22:0/14:1(9Z)/20:4(5Z,8Z,11Z,14Z)); TG(22:0/14:1(9Z)/22:2(13Z,16Z)); TG(22:0/14:1(9Z)/22:4(7Z,10Z,13Z,16Z)); TG(22:0/14:1(9Z)/22:5(4Z,7Z,10Z,13Z,16Z)); TG(22:0/14:1(9Z)/18:3(9Z,12Z,15Z)); TG(22:0/14:1(9Z)/18:4(6Z,9Z,12Z,15Z)); TG(22:0/14:1(9Z)/20:4(8Z,11Z,14Z,17Z)); TG(22:0/14:1(9Z)/20:5(5Z,8Z,11Z,14Z,17Z)); TG(22:0/14:1(9Z)/22:5(7Z,10Z,13Z,16Z,19Z)); TG(22:0/14:1(9Z)/22:6(4Z,7Z,10Z,13Z,16Z,19Z)); TG(22:0/14:1(9Z)/O-18:0); TG(22:0/16:1(9Z)/22:0); TG(22:0/16:1(9Z)/24:0); TG(22:0/16:1(9Z)/14:1(9Z)); TG(22:0/16:1(9Z)/16:1(9Z)); TG(22:0/16:1(9Z)/18:1(11Z)); TG(22:0/16:1(9Z)/18:1(9Z)); TG(22:0/16:1(9Z)/20:1(11Z)); TG(22:0/16:1(9Z)/20:3(5Z,8Z,11Z)); TG(22:0/16:1(9Z)/22:1(13Z)); TG(22:0/16:1(9Z)/24:1(15Z)); TG(22:0/16:1(9Z)/18:2(9Z,12Z)); TG(22:0/16:1(9Z)/18:3(6Z,9Z,12Z)); TG(22:0/16:1(9Z)/20:2n6); TG(22:0/16:1(9Z)/20:3n6); TG(22:0/16:1(9Z)/20:4(5Z,8Z,11Z,14Z)); TG(22:0/16:1(9Z)/22:2(13Z,16Z)); TG(22:0/16:1(9Z)/22:4(7Z,10Z,13Z,16Z)); TG(22:0/16:1(9Z)/22:5(4Z,7Z,10Z,13Z,16Z)); TG(22:0/16:1(9Z)/18:3(9Z,12Z,15Z)); TG(22:0/16:1(9Z)/18:4(6Z,9Z,12Z,15Z)); TG(22:0/16:1(9Z)/20:4(8Z,11Z,14Z,17Z)); TG(22:0/16:1(9Z)/20:5(5Z,8Z,11Z,14Z,17Z)); TG(22:0/16:1(9Z)/22:5(7Z,10Z,13Z,16Z,19Z)); TG(22:0/16:1(9Z)/22:6(4Z,7Z,10Z,13Z,16Z,19Z)); TG(22:0/16:1(9Z)/O-18:0); TG(22:0/18:1(11Z)/22:0); TG(22:0/18:1(11Z)/24:0); TG(22:0/18:1(11Z)/14:1(9Z)); TG(22:0/18:1(11Z)/16:1(9Z)); TG(22:0/18:1(11Z)/18:1(11Z)); TG(22:0/18:1(11Z)/18:1(9Z)); TG(22:0/18:1(11Z)/20:1(11Z)); TG(22:0/18:1(11Z)/20:3(5Z,8Z,11Z)); TG(22:0/18:1(11Z)/22:1(13Z)); TG(22:0/18:1(11Z)/24:1(15Z)); TG(22:0/18:1(11Z)/18:2(9Z,12Z)); TG(22:0/18:1(11Z)/18:3(6Z,9Z,12Z)); TG(22:0/18:1(11Z)/20:2n6); TG(22:0/18:1(11Z)/20:3n6); TG(22:0/18:1(11Z)/20:4(5Z,8Z,11Z,14Z)); TG(22:0/18:1(11Z)/22:2(13Z,16Z)); TG(22:0/18:1(11Z)/22:4(7Z,10Z,13Z,16Z)); TG(22:0/18:1(11Z)/22:5(4Z,7Z,10Z,13Z,16Z)); TG(22:0/18:1(11Z)/18:3(9Z,12Z,15Z)); TG(22:0/18:1(11Z)/18:4(6Z,9Z,12Z,15Z)); TG(22:0/18:1(11Z)/20:4(8Z,11Z,14Z,17Z)); TG(22:0/18:1(11Z)/20:5(5Z,8Z,11Z,14Z,17Z)); TG(22:0/18:1(11Z)/22:5(7Z,10Z,13Z,16Z,19Z)); TG(22:0/18:1(11Z)/22:6(4Z,7Z,10Z,13Z,16Z,19Z)); TG(22:0/18:1(11Z)/O-18:0); TG(22:0/18:1(9Z)/22:0); TG(22:0/18:1(9Z)/24:0); TG(22:0/18:1(9Z)/14:1(9Z)); TG(22:0/18:1(9Z)/16:1(9Z)); TG(22:0/18:1(9Z)/18:1(11Z)); TG(22:0/18:1(9Z)/18:1(9Z)); TG(22:0/18:1(9Z)/20:1(11Z)); TG(22:0/18:1(9Z)/20:3(5Z,8Z,11Z)); TG(22:0/18:1(9Z)/22:1(13Z)); TG(22:0/18:1(9Z)/24:1(15Z)); TG(22:0/18:1(9Z)/18:2(9Z,12Z)); TG(22:0/18:1(9Z)/18:3(6Z,9Z,12Z)); TG(22:0/18:1(9Z)/20:2n6); TG(22:0/18:1(9Z)/20:3n6); TG(22:0/18:1(9Z)/20:4(5Z,8Z,11Z,14Z)); TG(22:0/18:1(9Z)/22:2(13Z,16Z)); TG(22:0/18:1(9Z)/22:4(7Z,10Z,13Z,16Z)); TG(22:0/18:1(9Z)/22:5(4Z,7Z,10Z,13Z,16Z)); TG(22:0/18:1(9Z)/18:3(9Z,12Z,15Z)); TG(22:0/18:1(9Z)/18:4(6Z,9Z,12Z,15Z)); TG(22:0/18:1(9Z)/20:4(8Z,11Z,14Z,17Z)); TG(22:0/18:1(9Z)/20:5(5Z,8Z,11Z,14Z,17Z)); TG(22:0/18:1(9Z)/22:5(7Z,10Z,13Z,16Z,19Z)); TG(22:0/18:1(9Z)/22:6(4Z,7Z,10Z,13Z,16Z,19Z)); TG(22:0/18:1(9Z)/O-18:0); TG(22:0/20:1(11Z)/22:0); TG(22:0/20:1(11Z)/24:0); TG(22:0/20:1(11Z)/14:1(9Z)); TG(22:0/20:1(11Z)/16:1(9Z)); TG(22:0/20:1(11Z)/18:1(11Z)); TG(22:0/20:1(11Z)/18:1(9Z)); TG(22:0/20:1(11Z)/20:1(11Z)); TG(22:0/20:1(11Z)/20:3(5Z,8Z,11Z)); TG(22:0/20:1(11Z)/22:1(13Z)); TG(22:0/20:1(11Z)/24:1(15Z)); TG(22:0/20:1(11Z)/18:2(9Z,12Z)); TG(22:0/20:1(11Z)/18:3(6Z,9Z,12Z)); TG(22:0/20:1(11Z)/20:2n6); TG(22:0/20:1(11Z)/20:3n6); TG(22:0/20:1(11Z)/20:4(5Z,8Z,11Z,14Z)); TG(22:0/20:1(11Z)/22:2(13Z,16Z)); TG(22:0/20:1(11Z)/22:4(7Z,10Z,13Z,16Z)); TG(22:0/20:1(11Z)/22:5(4Z,7Z,10Z,13Z,16Z)); TG(22:0/20:1(11Z)/18:3(9Z,12Z,15Z)); TG(22:0/20:1(11Z)/18:4(6Z,9Z,12Z,15Z)); TG(22:0/20:1(11Z)/20:4(8Z,11Z,14Z,17Z)); TG(22:0/20:1(11Z)/20:5(5Z,8Z,11Z,14Z,17Z)); TG(22:0/20:1(11Z)/22:5(7Z,10Z,13Z,16Z,19Z)); TG(22:0/20:1(11Z)/22:6(4Z,7Z,10Z,13Z,16Z,19Z)); TG(22:0/20:1(11Z)/O-18:0); TG(22:0/20:3(5Z,8Z,11Z)/22:0); TG(22:0/20:3(5Z,8Z,11Z)/24:0); TG(22:0/20:3(5Z,8Z,11Z)/14:1(9Z)); TG(22:0/20:3(5Z,8Z,11Z)/16:1(9Z)); TG(22:0/20:3(5Z,8Z,11Z)/18:1(11Z)); TG(22:0/20:3(5Z,8Z,11Z)/18:1(9Z)); TG(22:0/20:3(5Z,8Z,11Z)/20:1(11Z)); TG(22:0/20:3(5Z,8Z,11Z)/20:3(5Z,8Z,11Z)); TG(22:0/20:3(5Z,8Z,11Z)/22:1(13Z)); TG(22:0/20:3(5Z,8Z,11Z)/24:1(15Z)); TG(22:0/20:3(5Z,8Z,11Z)/18:2(9Z,12Z)); TG(22:0/20:3(5Z,8Z,11Z)/18:3(6Z,9Z,12Z)); TG(22:0/20:3(5Z,8Z,11Z)/20:2n6); TG(22:0/20:3(5Z,8Z,11Z)/20:3n6); TG(22:0/20:3(5Z,8Z,11Z)/20:4(5Z,8Z,11Z,14Z)); TG(22:0/20:3(5Z,8Z,11Z)/22:2(13Z,16Z)); TG(22:0/20:3(5Z,8Z,11Z)/22:4(7Z,10Z,13Z,16Z)); TG(22:0/20:3(5Z,8Z,11Z)/22:5(4Z,7Z,10Z,13Z,16Z)); TG(22:0/20:3(5Z,8Z,11Z)/18:3(9Z,12Z,15Z)); TG(22:0/20:3(5Z,8Z,11Z)/18:4(6Z,9Z,12Z,15Z)); TG(22:0/20:3(5Z,8Z,11Z)/20:4(8Z,11Z,14Z,17Z)); TG(22:0/20:3(5Z,8Z,11Z)/20:5(5Z,8Z,11Z,14Z,17Z)); TG(22:0/20:3(5Z,8Z,11Z)/22:5(7Z,10Z,13Z,16Z,19Z)); TG(22:0/20:3(5Z,8Z,11Z)/22:6(4Z,7Z,10Z,13Z,16Z,19Z)); TG(22:0/20:3(5Z,8Z,11Z)/O-18:0); TG(22:0/22:1(13Z)/22:0); TG(22:0/22:1(13Z)/24:0); TG(22:0/22:1(13Z)/14:1(9Z)); TG(22:0/22:1(13Z)/16:1(9Z)); TG(22:0/22:1(13Z)/18:1(11Z)); TG(22:0/22:1(13Z)/18:1(9Z)); TG(22:0/22:1(13Z)/20:1(11Z)); TG(22:0/22:1(13Z)/20:3(5Z,8Z,11Z)); TG(22:0/22:1(13Z)/22:1(13Z)); TG(22:0/22:1(13Z)/24:1(15Z)); TG(22:0/22:1(13Z)/18:2(9Z,12Z)); TG(22:0/22:1(13Z)/18:3(6Z,9Z,12Z)); TG(22:0/22:1(13Z)/20:2n6); TG(22:0/22:1(13Z)/20:3n6); TG(22:0/22:1(13Z)/20:4(5Z,8Z,11Z,14Z)); TG(22:0/22:1(13Z)/22:2(13Z,16Z)); TG(22:0/22:1(13Z)/22:4(7Z,10Z,13Z,16Z)); TG(22:0/22:1(13Z)/22:5(4Z,7Z,10Z,13Z,16Z)); TG(22:0/22:1(13Z)/18:3(9Z,12Z,15Z)); TG(22:0/22:1(13Z)/18:4(6Z,9Z,12Z,15Z)); TG(22:0/22:1(13Z)/20:4(8Z,11Z,14Z,17Z)); TG(22:0/22:1(13Z)/20:5(5Z,8Z,11Z,14Z,17Z)); TG(22:0/22:1(13Z)/22:5(7Z,10Z,13Z,16Z,19Z)); TG(22:0/22:1(13Z)/22:6(4Z,7Z,10Z,13Z,16Z,19Z)); TG(22:0/22:1(13Z)/O-18:0); TG(22:0/24:1(15Z)/22:0); TG(22:0/24:1(15Z)/24:0); TG(22:0/24:1(15Z)/14:1(9Z)); TG(22:0/24:1(15Z)/16:1(9Z)); TG(22:0/24:1(15Z)/18:1(11Z)); TG(22:0/24:1(15Z)/18:1(9Z)); TG(22:0/24:1(15Z)/20:1(11Z)); TG(22:0/24:1(15Z)/20:3(5Z,8Z,11Z)); TG(22:0/24:1(15Z)/22:1(13Z)); TG(22:0/24:1(15Z)/24:1(15Z)); TG(22:0/24:1(15Z)/18:2(9Z,12Z)); TG(22:0/24:1(15Z)/18:3(6Z,9Z,12Z)); TG(22:0/24:1(15Z)/20:2n6); TG(22:0/24:1(15Z)/20:3n6); TG(22:0/24:1(15Z)/20:4(5Z,8Z,11Z,14Z)); TG(22:0/24:1(15Z)/22:2(13Z,16Z)); TG(22:0/24:1(15Z)/22:4(7Z,10Z,13Z,16Z)); TG(22:0/24:1(15Z)/22:5(4Z,7Z,10Z,13Z,16Z)); TG(22:0/24:1(15Z)/18:3(9Z,12Z,15Z)); TG(22:0/24:1(15Z)/18:4(6Z,9Z,12Z,15Z)); TG(22:0/24:1(15Z)/20:4(8Z,11Z,14Z,17Z)); TG(22:0/24:1(15Z)/20:5(5Z,8Z,11Z,14Z,17Z)); TG(22:0/24:1(15Z)/22:5(7Z,10Z,13Z,16Z,19Z)); TG(22:0/24:1(15Z)/22:6(4Z,7Z,10Z,13Z,16Z,19Z)); TG(22:0/24:1(15Z)/O-18:0); TG(22:0/18:2(9Z,12Z)/22:0); TG(22:0/18:2(9Z,12Z)/24:0); TG(22:0/18:2(9Z,12Z)/14:1(9Z)); TG(22:0/18:2(9Z,12Z)/16:1(9Z)); TG(22:0/18:2(9Z,12Z)/18:1(11Z)); TG(22:0/18:2(9Z,12Z)/18:1(9Z)); TG(22:0/18:2(9Z,12Z)/20:1(11Z)); TG(22:0/18:2(9Z,12Z)/20:3(5Z,8Z,11Z)); TG(22:0/18:2(9Z,12Z)/22:1(13Z)); TG(22:0/18:2(9Z,12Z)/24:1(15Z)); TG(22:0/18:2(9Z,12Z)/18:2(9Z,12Z)); TG(22:0/18:2(9Z,12Z)/18:3(6Z,9Z,12Z)); TG(22:0/18:2(9Z,12Z)/20:2n6); TG(22:0/18:2(9Z,12Z)/20:3n6); TG(22:0/18:2(9Z,12Z)/20:4(5Z,8Z,11Z,14Z)); TG(22:0/18:2(9Z,12Z)/22:2(13Z,16Z)); TG(22:0/18:2(9Z,12Z)/22:4(7Z,10Z,13Z,16Z)); TG(22:0/18:2(9Z,12Z)/22:5(4Z,7Z,10Z,13Z,16Z)); TG(22:0/18:2(9Z,12Z)/18:3(9Z,12Z,15Z)); TG(22:0/18:2(9Z,12Z)/18:4(6Z,9Z,12Z,15Z)); TG(22:0/18:2(9Z,12Z)/20:4(8Z,11Z,14Z,17Z)); TG(22:0/18:2(9Z,12Z)/20:5(5Z,8Z,11Z,14Z,17Z)); TG(22:0/18:2(9Z,12Z)/22:5(7Z,10Z,13Z,16Z,19Z)); TG(22:0/18:2(9Z,12Z)/22:6(4Z,7Z,10Z,13Z,16Z,19Z)); TG(22:0/18:2(9Z,12Z)/O-18:0); TG(22:0/18:3(6Z,9Z,12Z)/22:0); TG(22:0/18:3(6Z,9Z,12Z)/24:0); TG(22:0/18:3(6Z,9Z,12Z)/14:1(9Z)); TG(22:0/18:3(6Z,9Z,12Z)/16:1(9Z)); TG(22:0/18:3(6Z,9Z,12Z)/18:1(11Z)); TG(22:0/18:3(6Z,9Z,12Z)/18:1(9Z)); TG(22:0/18:3(6Z,9Z,12Z)/20:1(11Z)); TG(22:0/18:3(6Z,9Z,12Z)/20:3(5Z,8Z,11Z)); TG(22:0/18:3(6Z,9Z,12Z)/22:1(13Z)); TG(22:0/18:3(6Z,9Z,12Z)/24:1(15Z)); TG(22:0/18:3(6Z,9Z,12Z)/18:2(9Z,12Z)); TG(22:0/18:3(6Z,9Z,12Z)/18:3(6Z,9Z,12Z)); TG(22:0/18:3(6Z,9Z,12Z)/20:2n6); TG(22:0/18:3(6Z,9Z,12Z)/20:3n6); TG(22:0/18:3(6Z,9Z,12Z)/20:4(5Z,8Z,11Z,14Z)); TG(22:0/18:3(6Z,9Z,12Z)/22:2(13Z,16Z)); TG(22:0/18:3(6Z,9Z,12Z)/22:4(7Z,10Z,13Z,16Z)); TG(22:0/18:3(6Z,9Z,12Z)/22:5(4Z,7Z,10Z,13Z,16Z)); TG(22:0/18:3(6Z,9Z,12Z)/18:3(9Z,12Z,15Z)); TG(22:0/18:3(6Z,9Z,12Z)/18:4(6Z,9Z,12Z,15Z)); TG(22:0/18:3(6Z,9Z,12Z)/20:4(8Z,11Z,14Z,17Z)); TG(22:0/18:3(6Z,9Z,12Z)/20:5(5Z,8Z,11Z,14Z,17Z)); TG(22:0/18:3(6Z,9Z,12Z)/22:5(7Z,10Z,13Z,16Z,19Z)); TG(22:0/18:3(6Z,9Z,12Z)/22:6(4Z,7Z,10Z,13Z,16Z,19Z)); TG(22:0/18:3(6Z,9Z,12Z)/O-18:0); TG(22:0/20:2n6/22:0); TG(22:0/20:2n6/24:0); TG(22:0/20:2n6/14:1(9Z)); TG(22:0/20:2n6/16:1(9Z)); TG(22:0/20:2n6/18:1(11Z)); TG(22:0/20:2n6/18:1(9Z)); TG(22:0/20:2n6/20:1(11Z)); TG(22:0/20:2n6/20:3(5Z,8Z,11Z)); TG(22:0/20:2n6/22:1(13Z)); TG(22:0/20:2n6/24:1(15Z)); TG(22:0/20:2n6/18:2(9Z,12Z)); TG(22:0/20:2n6/18:3(6Z,9Z,12Z)); TG(22:0/20:2n6/20:2n6); TG(22:0/20:2n6/20:3n6); TG(22:0/20:2n6/20:4(5Z,8Z,11Z,14Z)); TG(22:0/20:2n6/22:2(13Z,16Z)); TG(22:0/20:2n6/22:4(7Z,10Z,13Z,16Z)); TG(22:0/20:2n6/22:5(4Z,7Z,10Z,13Z,16Z)); TG(22:0/20:2n6/18:3(9Z,12Z,15Z)); TG(22:0/20:2n6/18:4(6Z,9Z,12Z,15Z)); TG(22:0/20:2n6/20:4(8Z,11Z,14Z,17Z)); TG(22:0/20:2n6/20:5(5Z,8Z,11Z,14Z,17Z)); TG(22:0/20:2n6/22:5(7Z,10Z,13Z,16Z,19Z)); TG(22:0/20:2n6/22:6(4Z,7Z,10Z,13Z,16Z,19Z)); TG(22:0/20:2n6/O-18:0); TG(22:0/20:3n6/22:0); TG(22:0/20:3n6/24:0); TG(22:0/20:3n6/14:1(9Z)); TG(22:0/20:3n6/16:1(9Z)); TG(22:0/20:3n6/18:1(11Z)); TG(22:0/20:3n6/18:1(9Z)); TG(22:0/20:3n6/20:1(11Z)); TG(22:0/20:3n6/20:3(5Z,8Z,11Z)); TG(22:0/20:3n6/22:1(13Z)); TG(22:0/20:3n6/24:1(15Z)); TG(22:0/20:3n6/18:2(9Z,12Z)); TG(22:0/20:3n6/18:3(6Z,9Z,12Z)); TG(22:0/20:3n6/20:2n6); TG(22:0/20:3n6/20:3n6); TG(22:0/20:3n6/20:4(5Z,8Z,11Z,14Z)); TG(22:0/20:3n6/22:2(13Z,16Z)); TG(22:0/20:3n6/22:4(7Z,10Z,13Z,16Z)); TG(22:0/20:3n6/22:5(4Z,7Z,10Z,13Z,16Z)); TG(22:0/20:3n6/18:3(9Z,12Z,15Z)); TG(22:0/20:3n6/18:4(6Z,9Z,12Z,15Z)); TG(22:0/20:3n6/20:4(8Z,11Z,14Z,17Z)); TG(22:0/20:3n6/20:5(5Z,8Z,11Z,14Z,17Z)); TG(22:0/20:3n6/22:5(7Z,10Z,13Z,16Z,19Z)); TG(22:0/20:3n6/22:6(4Z,7Z,10Z,13Z,16Z,19Z)); TG(22:0/20:3n6/O-18:0); TG(22:0/20:4(5Z,8Z,11Z,14Z)/22:0); TG(22:0/20:4(5Z,8Z,11Z,14Z)/24:0); TG(22:0/20:4(5Z,8Z,11Z,14Z)/14:1(9Z)); TG(22:0/20:4(5Z,8Z,11Z,14Z)/16:1(9Z)); TG(22:0/20:4(5Z,8Z,11Z,14Z)/18:1(11Z)); TG(22:0/20:4(5Z,8Z,11Z,14Z)/18:1(9Z)); TG(22:0/20:4(5Z,8Z,11Z,14Z)/20:1(11Z)); TG(22:0/20:4(5Z,8Z,11Z,14Z)/20:3(5Z,8Z,11Z)); TG(22:0/20:4(5Z,8Z,11Z,14Z)/22:1(13Z)); TG(22:0/20:4(5Z,8Z,11Z,14Z)/24:1(15Z)); TG(22:0/20:4(5Z,8Z,11Z,14Z)/18:2(9Z,12Z)); TG(22:0/20:4(5Z,8Z,11Z,14Z)/18:3(6Z,9Z,12Z)); TG(22:0/20:4(5Z,8Z,11Z,14Z)/20:2n6); TG(22:0/20:4(5Z,8Z,11Z,14Z)/20:3n6); TG(22:0/20:4(5Z,8Z,11Z,14Z)/20:4(5Z,8Z,11Z,14Z)); TG(22:0/20:4(5Z,8Z,11Z,14Z)/22:2(13Z,16Z)); TG(22:0/20:4(5Z,8Z,11Z,14Z)/22:4(7Z,10Z,13Z,16Z)); TG(22:0/20:4(5Z,8Z,11Z,14Z)/22:5(4Z,7Z,10Z,13Z,16Z)); TG(22:0/20:4(5Z,8Z,11Z,14Z)/18:3(9Z,12Z,15Z)); TG(22:0/20:4(5Z,8Z,11Z,14Z)/18:4(6Z,9Z,12Z,15Z)); TG(22:0/20:4(5Z,8Z,11Z,14Z)/20:4(8Z,11Z,14Z,17Z)); TG(22:0/20:4(5Z,8Z,11Z,14Z)/20:5(5Z,8Z,11Z,14Z,17Z)); TG(22:0/20:4(5Z,8Z,11Z,14Z)/22:5(7Z,10Z,13Z,16Z,19Z)); TG(22:0/20:4(5Z,8Z,11Z,14Z)/22:6(4Z,7Z,10Z,13Z,16Z,19Z)); TG(22:0/20:4(5Z,8Z,11Z,14Z)/O-18:0); TG(22:0/22:2(13Z,16Z)/22:0); TG(22:0/22:2(13Z,16Z)/24:0); TG(22:0/22:2(13Z,16Z)/14:1(9Z)); TG(22:0/22:2(13Z,16Z)/16:1(9Z)); TG(22:0/22:2(13Z,16Z)/18:1(11Z)); TG(22:0/22:2(13Z,16Z)/18:1(9Z)); TG(22:0/22:2(13Z,16Z)/20:1(11Z)); TG(22:0/22:2(13Z,16Z)/20:3(5Z,8Z,11Z)); TG(22:0/22:2(13Z,16Z)/22:1(13Z)); TG(22:0/22:2(13Z,16Z)/24:1(15Z)); TG(22:0/22:2(13Z,16Z)/18:2(9Z,12Z)); TG(22:0/22:2(13Z,16Z)/18:3(6Z,9Z,12Z)); TG(22:0/22:2(13Z,16Z)/20:2n6); TG(22:0/22:2(13Z,16Z)/20:3n6); TG(22:0/22:2(13Z,16Z)/20:4(5Z,8Z,11Z,14Z)); TG(22:0/22:2(13Z,16Z)/22:2(13Z,16Z)); TG(22:0/22:2(13Z,16Z)/22:4(7Z,10Z,13Z,16Z)); TG(22:0/22:2(13Z,16Z)/22:5(4Z,7Z,10Z,13Z,16Z)); TG(22:0/22:2(13Z,16Z)/18:3(9Z,12Z,15Z)); TG(22:0/22:2(13Z,16Z)/18:4(6Z,9Z,12Z,15Z)); TG(22:0/22:2(13Z,16Z)/20:4(8Z,11Z,14Z,17Z)); TG(22:0/22:2(13Z,16Z)/20:5(5Z,8Z,11Z,14Z,17Z)); TG(22:0/22:2(13Z,16Z)/22:5(7Z,10Z,13Z,16Z,19Z)); TG(22:0/22:2(13Z,16Z)/22:6(4Z,7Z,10Z,13Z,16Z,19Z)); TG(22:0/22:2(13Z,16Z)/O-18:0); TG(22:0/22:4(7Z,10Z,13Z,16Z)/22:0); TG(22:0/22:4(7Z,10Z,13Z,16Z)/24:0); TG(22:0/22:4(7Z,10Z,13Z,16Z)/14:1(9Z)); TG(22:0/22:4(7Z,10Z,13Z,16Z)/16:1(9Z)); TG(22:0/22:4(7Z,10Z,13Z,16Z)/18:1(11Z)); TG(22:0/22:4(7Z,10Z,13Z,16Z)/18:1(9Z)); TG(22:0/22:4(7Z,10Z,13Z,16Z)/20:1(11Z)); TG(22:0/22:4(7Z,10Z,13Z,16Z)/20:3(5Z,8Z,11Z)); TG(22:0/22:4(7Z,10Z,13Z,16Z)/22:1(13Z)); TG(22:0/22:4(7Z,10Z,13Z,16Z)/24:1(15Z)); TG(22:0/22:4(7Z,10Z,13Z,16Z)/18:2(9Z,12Z)); TG(22:0/22:4(7Z,10Z,13Z,16Z)/18:3(6Z,9Z,12Z)); TG(22:0/22:4(7Z,10Z,13Z,16Z)/20:2n6); TG(22:0/22:4(7Z,10Z,13Z,16Z)/20:3n6); TG(22:0/22:4(7Z,10Z,13Z,16Z)/20:4(5Z,8Z,11Z,14Z)); TG(22:0/22:4(7Z,10Z,13Z,16Z)/22:2(13Z,16Z)); TG(22:0/22:4(7Z,10Z,13Z,16Z)/22:4(7Z,10Z,13Z,16Z)); TG(22:0/22:4(7Z,10Z,13Z,16Z)/22:5(4Z,7Z,10Z,13Z,16Z)); TG(22:0/22:4(7Z,10Z,13Z,16Z)/18:3(9Z,12Z,15Z)); TG(22:0/22:4(7Z,10Z,13Z,16Z)/18:4(6Z,9Z,12Z,15Z)); TG(22:0/22:4(7Z,10Z,13Z,16Z)/20:4(8Z,11Z,14Z,17Z)); TG(22:0/22:4(7Z,10Z,13Z,16Z)/20:5(5Z,8Z,11Z,14Z,17Z)); TG(22:0/22:4(7Z,10Z,13Z,16Z)/22:5(7Z,10Z,13Z,16Z,19Z)); TG(22:0/22:4(7Z,10Z,13Z,16Z)/22:6(4Z,7Z,10Z,13Z,16Z,19Z)); TG(22:0/22:4(7Z,10Z,13Z,16Z)/O-18:0); TG(22:0/22:5(4Z,7Z,10Z,13Z,16Z)/22:0); TG(22:0/22:5(4Z,7Z,10Z,13Z,16Z)/24:0); TG(22:0/22:5(4Z,7Z,10Z,13Z,16Z)/14:1(9Z)); TG(22:0/22:5(4Z,7Z,10Z,13Z,16Z)/16:1(9Z)); TG(22:0/22:5(4Z,7Z,10Z,13Z,16Z)/18:1(11Z)); TG(22:0/22:5(4Z,7Z,10Z,13Z,16Z)/18:1(9Z)); TG(22:0/22:5(4Z,7Z,10Z,13Z,16Z)/20:1(11Z)); TG(22:0/22:5(4Z,7Z,10Z,13Z,16Z)/20:3(5Z,8Z,11Z)); TG(22:0/22:5(4Z,7Z,10Z,13Z,16Z)/22:1(13Z)); TG(22:0/22:5(4Z,7Z,10Z,13Z,16Z)/24:1(15Z)); TG(22:0/22:5(4Z,7Z,10Z,13Z,16Z)/18:2(9Z,12Z)); TG(22:0/22:5(4Z,7Z,10Z,13Z,16Z)/18:3(6Z,9Z,12Z)); TG(22:0/22:5(4Z,7Z,10Z,13Z,16Z)/20:2n6); TG(22:0/22:5(4Z,7Z,10Z,13Z,16Z)/20:3n6); TG(22:0/22:5(4Z,7Z,10Z,13Z,16Z)/20:4(5Z,8Z,11Z,14Z)); TG(22:0/22:5(4Z,7Z,10Z,13Z,16Z)/22:2(13Z,16Z)); TG(22:0/22:5(4Z,7Z,10Z,13Z,16Z)/22:4(7Z,10Z,13Z,16Z))

Protein: Protein disulfide-isomerase (gene P4HB, UniProt P07237, HMDBP02802, locus 17q25); also called Cellular thyroid hormone-binding protein, PDI, Prolyl 4-hydroxylase subunit beta, p55 (part 8 of 27)